Organism: Homo sapiens
Category: Metabolic

Reactions and transport
1. NADH + Dihydroxyacetone phosphate + Hydrogen Ion => NAD + Glycerol 3-phosphate; catalyst: Glycerol-3-phosphate dehydrogenase [NAD(+)], cytoplasmic (GPD1)
2. Myristoleoyl-CoA + Glycerol 3-phosphate => Coenzyme A + LPA(14:1(9Z)/0:0); catalyst: Glycerol-3-phosphate acyltransferase 1, mitochondrial (GPAM)
3. Stearoyl-CoA + LPA(14:1(9Z)/0:0) => Coenzyme A + PA(14:1(9Z)/18:0); catalyst: 1-acyl-sn-glycerol-3-phosphate acyltransferase alpha (AGPAT1)
4. Water + PA(14:1(9Z)/18:0) => DG(14:1(9Z)/18:0/0:0) + Phosphate; catalyst: Phosphatidate phosphatase LPIN1 (LPIN1)
5. DG(14:1(9Z)/18:0/0:0) + cis-Vaccenoyl-CoA => Coenzyme A + TG(14:1(9Z)/18:0/18:1(11Z)); catalyst: Diacylglycerol O-acyltransferase 1 (DGAT1)

Linked pathways
Glycolysis via Dihydroxyacetone phosphate

Proteins
Glycerol-3-phosphate acyltransferase 1, mitochondrial (GPAM, Q9HCL2); Glycerol-3-phosphate dehydrogenase [NAD(+)], cytoplasmic (GPD1, P21695); 1-acyl-sn-glycerol-3-phosphate acyltransferase alpha (AGPAT1, Q99943); Diacylglycerol O-acyltransferase 1 (DGAT1, O75907); Phosphatidate phosphatase LPIN1 (LPIN1, Q14693)

Metabolites
Coenzyme A; DG(14:1(9Z)/18:0/0:0); Dihydroxyacetone phosphate; Glycerol 3-phosphate; Hydrogen Ion; LPA(14:1(9Z)/0:0); Myristoleoyl-CoA; NAD; NADH; PA(14:1(9Z)/18:0); Phosphate; Stearoyl-CoA; TG(14:1(9Z)/18:0/18:1(11Z)); Water; cis-Vaccenoyl-CoA

Description
A triglyceride (TG, triacylglycerol, TAG, or triacylglyceride) is an ester derived from glycerol and three fatty acids. Triglycerides are the main constituents of body fat in humans and other animals, as well as vegetable fat. They are also present in the blood to enable the bidirectional transference of adipose fat and blood glucose from the liver, and are a major component of human skin oils. (Wikipedia) De novo biosynthesis of triglycerides is also known as the phosphatidic acid pathway, and it is mainly associated with the liver and adipose tissue. All membrane-localized enzymes are coloured dark green in the image. First, dihydroxyacetone phosphate (or glycerone phosphate) from glycolysis is used by the cytosolic enzyme glycerol-3-phosphate dehydrogenase [NAD(+)] to synthesize sn-glycerol 3-phosphate. Second, the mitochondrial outer membrane enzyme glycerol-3-phosphate acyltransferase esterifies an acyl-group to the sn-1 position of sn-glycerol 3-phosphate to form 1-acyl-sn-glycerol 3-phosphate (lysophosphatidic acid or LPA). The next three steps are localized to the endoplasmic reticulum membrane. The enzyme 1-acyl-sn-glycerol-3-phosphate acyltransferase converts LPA into phosphatidic acid (1,2-diacyl-sn-glycerol 3-phosphate) by esterifying an acyl-group to the sn-2 position of the glycerol backbone. Next, magnesium-dependent phosphatidate phosphatase catalyzes the conversion of phosphatidic acid into diacylglycerol. Last, the enzyme diacylglycerol O-acyltransferase synthesizes triacylglycerol from diacylglycerol and a fatty acyl-CoA.

References
PMID 18238778, PMID 21873652, PMID 16214399, PMID 8944226, PMID 24549054, PMID 7772607, PMID 14702039, PMID 17974005

Pathway: De Novo Triacylglycerol Biosynthesis TG(14:1(9Z)/18:0/18:1(11Z)) (SMP0020701, PW021576)